Pathway: Metabolic pathways - Sulfuricaulis limicola (part 6 of 6)
KEGG pathway slim01100
Organism: Sulfuricaulis limicola (Prokaryotes > Bacteria > other Gammaproteobacteria > Sulfuricaulis)
Genes are placed on KEGG's reference pathway by orthology. The organism may not use every step.

## Further reactions
2-Polyprenyl-3-methyl-6-methoxy-1,4-benzoquinone <=> 2-Polyprenyl-3-methyl-5-hydroxy-6-methoxy-1,4-benzoquinone. 2-Polyprenyl-3-methyl-6-methoxy-1,4-benzoquinone + Reduced acceptor + Oxygen <=> 2-Polyprenyl-3-methyl-5-hydroxy-6-methoxy-1,4-benzoquinone + Acceptor + H2O (R08775, EC 1.14.13.-). Catalysed by 3-demethoxyubiquinol 3-hydroxylase: SCL_2355.
meso-2,6-Diaminoheptanedioate <=> UDP-N-acetylmuramoyl-L-alanyl-gamma-D-glutamyl-meso-2,6-diaminopimelate. ATP + UDP-N-acetylmuramoyl-L-alanyl-D-glutamate + meso-2,6-Diaminoheptanedioate <=> ADP + Orthophosphate + UDP-N-acetylmuramoyl-L-alanyl-gamma-D-glutamyl-meso-2,6-diaminopimelate (R02788, EC 6.3.2.13). Catalysed by UDP-N-acetylmuramoyl-L-alanyl-D-glutamate--2,6-diaminopimelate ligase: SCL_0546.
UDP-N-acetylmuramoyl-L-alanyl-gamma-D-glutamyl-meso-2,6-diaminopimelate <=> UDP-N-acetylmuramoyl-L-alanyl-D-glutamyl-6-carboxy-L-lysyl-D-alanyl-D-alanine. ATP + UDP-N-acetylmuramoyl-L-alanyl-gamma-D-glutamyl-meso-2,6-diaminopimelate + D-Alanyl-D-alanine <=> ADP + Orthophosphate + UDP-N-acetylmuramoyl-L-alanyl-D-glutamyl-6-carboxy-L-lysyl-D-alanyl-D-alanine (R04617, EC 6.3.2.10). Catalysed by UDP-N-acetylmuramoyl-tripeptide--D-alanyl-D-alanine ligase: SCL_0547.
UDP-N-acetylmuramoyl-L-alanyl-D-glutamyl-6-carboxy-L-lysyl-D-alanyl-D-alanine <=> Undecaprenyl-diphospho-N-acetylmuramoyl-L-alanyl-D-glutamyl-meso-2,6-diaminopimeloyl-D-alanyl-D-alanine. UDP-N-acetylmuramoyl-L-alanyl-D-glutamyl-6-carboxy-L-lysyl-D-alanyl-D-alanine + di-trans,poly-cis-Undecaprenyl phosphate <=> UMP + Undecaprenyl-diphospho-N-acetylmuramoyl-L-alanyl-D-glutamyl-meso-2,6-diaminopimeloyl-D-alanyl-D-alanine (R05630, EC 2.7.8.13). Catalysed by phospho-N-acetylmuramoyl-pentapeptide-transferase: SCL_0548.
Undecaprenyl-diphospho-N-acetylmuramoyl-L-alanyl-D-glutamyl-meso-2,6-diaminopimeloyl-D-alanyl-D-alanine <=> Undecaprenyl-diphospho-N-acetylmuramoyl-(N-acetylglucosamine)-L-alanyl-D-glutamyl-meso-2,6-diaminopimeloyl-D-alanyl-D-alanine. Undecaprenyl-diphospho-N-acetylmuramoyl-L-alanyl-D-glutamyl-meso-2,6-diaminopimeloyl-D-alanyl-D-alanine + UDP-N-acetyl-alpha-D-glucosamine <=> Undecaprenyl-diphospho-N-acetylmuramoyl-(N-acetylglucosamine)-L-alanyl-D-glutamyl-meso-2,6-diaminopimeloyl-D-alanyl-D-alanine + UDP (R05032, EC 2.4.1.227). Catalysed by UDP-N-acetylglucosamine--N-acetylmuramyl-(pentapeptide) pyrophosphoryl-undecaprenol N-acetylglucosamine transferase: SCL_0551.
D-Glucose + ADP-glucose <=> alpha,alpha-Trehalose. ADP-glucose + D-Glucose <=> alpha,alpha-Trehalose + ADP (R08946, EC 2.4.1.245). Catalysed by trehalose synthase: SCL_1383.
UDP-glucose <=> alpha,alpha'-Trehalose 6-phosphate. UDP-glucose + alpha-D-Glucose 6-phosphate <=> UDP + alpha,alpha'-Trehalose 6-phosphate (R02737, EC 2.4.1.15). Catalysed by trehalose 6-phosphate synthase: SCL_2000.
alpha,alpha'-Trehalose 6-phosphate <=> alpha,alpha-Trehalose. alpha,alpha'-Trehalose 6-phosphate + H2O <=> alpha,alpha-Trehalose + Orthophosphate (R02778, EC 3.1.3.12). Catalysed by trehalose 6-phosphate phosphatase: SCL_1998.
Cellulose <=> Cellodextrin. Cellulose + H2O <=> Cellulose + Cellodextrin (R11307, EC 3.2.1.4). Catalysed by endoglucanase: SCL_1792.
Cellodextrin <=> Cellobiose (R11308, EC 3.2.1.4). Catalysed by endoglucanase: SCL_1792.
UDP-glucose <=> alpha,alpha-Trehalose. UDP-glucose + D-Glucose <=> alpha,alpha-Trehalose + UDP (R11306, EC 2.4.1.245). Catalysed by trehalose synthase: SCL_1383.
O-Succinyl-L-homoserine <=> L-Homocysteine. O-Succinyl-L-homoserine + Hydrogen sulfide <=> L-Homocysteine + Succinate (R01288, EC 2.5.1.-). Catalysed by O-succinylhomoserine sulfhydrylase: SCL_0842.
3-Hydroxyanthranilate <=> Cinnavalininate. 2 3-Hydroxyanthranilate + 4 Oxygen <=> Cinnavalininate + 2 Superoxide + 2 Hydrogen peroxide + 2 H+ (R02670, EC 1.11.1.21). Catalysed by catalase-peroxidase: SCL_0096.
Nicotinate D-ribonucleotide <=> Nicotinate D-ribonucleoside. Nicotinate D-ribonucleotide + H2O <=> Nicotinate D-ribonucleoside + Orthophosphate (R03346, EC 3.1.3.5). Catalysed by 5'/3'-nucleotidase: SCL_1493.
NAD+ <=> NADP+. ATP + NAD+ <=> ADP + NADP+ (R00104, EC 2.7.1.23). Catalysed by NAD+ kinase: SCL_2095.
dGDP <=> dGTP. dGTP + Pyruvate <=> dGDP + Phosphoenolpyruvate (R01858, EC 2.7.1.40). Catalysed by pyruvate kinase: SCL_2430.
dGDP <=> dGMP. ATP + dGMP <=> ADP + dGDP (R02090, EC 2.7.4.8). Catalysed by guanylate kinase: SCL_0112.
dCDP <=> dCMP. ATP + dCMP <=> ADP + dCDP (R01665, EC 2.7.4.25). Catalysed by CMP/dCMP kinase: SCL_1183.
L-Alanine <=> Pyruvate. L-Alanine + NAD+ + H2O <=> Pyruvate + Ammonia + NADH + H+ (R00396, EC 1.4.1.1). Catalysed by alanine dehydrogenase: SCL_1247.
L-Alanine <=> D-Alanine (R00401, EC 5.1.1.1). Catalysed by alanine racemase: SCL_1317.
2,3-Dihydroxytoluene <=> 2-Hydroxy-6-keto-2,4-heptadienoate. 2,3-Dihydroxytoluene + Oxygen <=> 2-Hydroxy-6-keto-2,4-heptadienoate (R04089, EC 1.13.11.2). Catalysed by catechol 2,3-dioxygenase: SCL_0224.
Oxalate <=> Oxalyl-CoA. ATP + Oxalate + CoA <=> AMP + Diphosphate + Oxalyl-CoA (R01558, EC 6.2.1.8). Catalysed by oxalate---CoA ligase: SCL_0834.
D-Arginine <=> 5-Guanidino-2-oxopentanoate. D-Arginine + 2-Oxo acid <=> 5-Guanidino-2-oxopentanoate + D-Amino acid (R02924, EC 2.6.1.21). Catalysed by D-alanine transaminase: SCL_0204.
Indole <=> L-Tryptophan. L-Serine + Indole <=> L-Tryptophan + H2O (R00674, EC 4.2.1.20). Catalysed by tryptophan synthase alpha chain: SCL_0580; tryptophan synthase beta chain: SCL_0579; tryptophan synthase beta chain: SCL_0276.
Thymine <=> Thymidine. Thymidine + Orthophosphate <=> Thymine + 2-Deoxy-D-ribose 1-phosphate (R01570, EC 2.4.2.2). Catalysed by purine/pyrimidine-nucleoside phosphorylase: SCL_0806.
dTTP <=> dTMP. dTTP + H2O <=> dTMP + Diphosphate (R11323, EC 3.6.1.-). Catalysed by nucleoside triphosphate pyrophosphatase: SCL_0737.
Thymidine <=> dTMP. dTMP + H2O <=> Thymidine + Orthophosphate (R01569, EC 3.1.3.5). Catalysed by 5'/3'-nucleotidase: SCL_1493.
7,8-Diaminononanoate <=> 8-Amino-7-(carboxyamino)nonanoate. 7,8-Diaminononanoate + CO2 <=> 8-Amino-7-(carboxyamino)nonanoate (R12933, EC 6.3.3.3). Catalysed by dethiobiotin synthetase: SCL_0402.
3-Hydroxypimeloyl-CoA <=> 3-Oxopimeloyl-CoA. 3-Hydroxypimeloyl-CoA + NAD+ <=> 3-Oxopimeloyl-CoA + NADH + H+ (R05305, EC 1.1.1.35). Catalysed by 3-hydroxyacyl-CoA dehydrogenase / enoyl-CoA hydratase / 3-hydroxybutyryl-CoA epimerase: SCL_2756.
Biotin <=> Biotinyl-5'-AMP. ATP + Biotin <=> Diphosphate + Biotinyl-5'-AMP (R01074, EC 6.3.4.15). Catalysed by BirA family transcriptional regulator, biotin operon repressor / biotin---[acetyl-CoA-carboxylase] ligase: SCL_2322.
Biotinyl-5'-AMP <=> Holo-[carboxylase]. Biotinyl-5'-AMP + Apo-[carboxylase] <=> AMP + Holo-[carboxylase] (R05145, EC 6.3.4.15). Catalysed by BirA family transcriptional regulator, biotin operon repressor / biotin---[acetyl-CoA-carboxylase] ligase: SCL_2322.
HCO3- <=> CO2. HCO3- + H+ <=> CO2 + H2O (R10092, EC 4.2.1.1). Catalysed by carbonic anhydrase: SCL_2409.
Starch <=> alpha-D-Glucose. Starch + H2O <=> D-Glucose + Starch (R01790, EC 3.2.1.3). Catalysed by glucoamylase: SCL_2736.
Maltose <=> D-Glucose. Amylose + n D-Glucose <=> n Maltose (R05196, EC 2.4.1.25). Catalysed by 4-alpha-glucanotransferase: SCL_1108.
S-Adenosyl-L-homocysteine <=> S-Inosyl-L-homocysteine. S-Adenosyl-L-homocysteine + H2O <=> S-Inosyl-L-homocysteine + Ammonia (R00193, EC 3.5.4.28). Catalysed by 5-methylthioadenosine/S-adenosylhomocysteine deaminase: SCL_1171.
7,8-Dihydrobiopterin <=> Biopterin. 7,8-Dihydrobiopterin + NADP+ <=> Biopterin + NADPH + H+ (R12644, EC 1.5.1.33). Catalysed by pteridine reductase: SCL_0170.
Tetrahydrobiopterin <=> Biopterin. Tetrahydrobiopterin + 2 NADP+ <=> Biopterin + 2 NADPH + 2 H+ (R01812, EC 1.5.1.33). Catalysed by pteridine reductase: SCL_0170.
4a-Hydroxytetrahydrobiopterin <=> Dihydrobiopterin. 4a-Hydroxytetrahydrobiopterin <=> Dihydrobiopterin + H2O (R04734, EC 4.2.1.96). Catalysed by 4a-hydroxytetrahydrobiopterin dehydratase: SCL_1654.
Tetrahydrobiopterin <=> 7,8-Dihydrobiopterin. Tetrahydrobiopterin + NADP+ <=> 7,8-Dihydrobiopterin + NADPH + H+ (R11765, EC 1.5.1.3, 1.5.1.33). Catalysed by dihydrofolate reductase: SCL_1885; pteridine reductase: SCL_0170.
O-Acetyl-L-serine <=> S-Sulfo-L-cysteine. O-Acetyl-L-serine + Thiosulfate <=> S-Sulfo-L-cysteine + Acetate (R03132, EC 2.5.1.144). Catalysed by S-sulfo-L-cysteine synthase (O-acetyl-L-serine-dependent): SCL_1466.
Molybdoenzyme molybdenum cofactor <=> Guanylyl molybdenum cofactor. Molybdoenzyme molybdenum cofactor + GTP <=> Guanylyl molybdenum cofactor + Diphosphate (R11581, EC 2.7.7.77). Catalysed by molybdenum cofactor guanylyltransferase: SCL_0235.
Molybdoenzyme molybdenum cofactor <=> Cytidylyl molybdenum cofactor. Molybdoenzyme molybdenum cofactor + CTP <=> Cytidylyl molybdenum cofactor + Diphosphate (R11582, EC 2.7.7.76). Catalysed by molybdenum cofactor cytidylyltransferase: SCL_1412.
Propanoate <=> Propanoyl-CoA. ATP + Propanoate + CoA <=> AMP + Diphosphate + Propanoyl-CoA (R00925, EC 6.2.1.1). Catalysed by acetyl-CoA synthetase: SCL_2197.
Propanoate <=> Propanoyl phosphate. ATP + Propanoate <=> ADP + Propanoyl phosphate (R01353, EC 2.7.2.1, 2.7.2.15). Catalysed by acetate kinase: SCL_0982; propionate kinase: SCL_1777.
D-Tagatose 6-phosphate <=> D-Tagatose 1,6-bisphosphate. D-Tagatose 6-phosphate + ATP <=> D-Tagatose 1,6-bisphosphate + ADP (R03236, EC 2.7.1.11). Catalysed by ATP-dependent phosphofructokinase / diphosphate-dependent phosphofructokinase: SCL_0319.
myo-Inositol 4-phosphate <=> myo-Inositol. myo-Inositol 4-phosphate + H2O <=> myo-Inositol + Orthophosphate (R01186, EC 3.1.3.25). Catalysed by myo-inositol-1(or 4)-monophosphatase: SCL_1690, SCL_2434.
N-Carbamoylputrescine <=> Putrescine. N-Carbamoylputrescine + H2O <=> Putrescine + CO2 + Ammonia (R01152, EC 3.5.1.53). Catalysed by N-carbamoylputrescine amidase: SCL_2016.
3'-Phosphoadenylyl sulfate <=> Adenylyl sulfate. 3'-Phosphoadenylyl sulfate + H2O <=> Adenylyl sulfate + Orthophosphate (R00508, EC 3.1.3.7). Catalysed by 3'(2'), 5'-bisphosphate nucleotidase: SCL_2590.
sn-Glycerol 3-phosphate <=> Glycerone phosphate. sn-Glycerol 3-phosphate + NAD+ <=> Glycerone phosphate + NADH + H+ (R00842, EC 1.1.1.94). Catalysed by glycerol-3-phosphate dehydrogenase (NAD(P)+): SCL_0371, SCL_2026.
sn-Glycerol 3-phosphate <=> Glycerone phosphate. sn-Glycerol 3-phosphate + NADP+ <=> Glycerone phosphate + NADPH + H+ (R00844, EC 1.1.1.94). Catalysed by glycerol-3-phosphate dehydrogenase (NAD(P)+): SCL_0371, SCL_2026.
sn-Glycerol 3-phosphate <=> Glycerol. ATP + Glycerol <=> ADP + sn-Glycerol 3-phosphate (R00847, EC 2.7.1.30). Catalysed by glycerol kinase: SCL_2589.
sn-Glycerol 3-phosphate <=> Glycerone phosphate. sn-Glycerol 3-phosphate + FAD <=> Glycerone phosphate + FADH2 (R00848, EC 1.1.5.3). Catalysed by glycerol-3-phosphate dehydrogenase subunit C: SCL_0567.
sn-Glycerol 3-phosphate <=> 1-Acyl-sn-glycerol 3-phosphate. Acyl phosphate + sn-Glycerol 3-phosphate <=> 1-Acyl-sn-glycerol 3-phosphate + Orthophosphate (R12241, EC 2.3.1.275). Catalysed by acyl phosphate:glycerol-3-phosphate acyltransferase: SCL_0173.
1,2-Diacyl-sn-glycerol <=> Phosphatidate. ATP + 1,2-Diacyl-sn-glycerol <=> ADP + Phosphatidate (R02240, EC 2.7.1.107). Catalysed by diacylglycerol kinase (ATP): SCL_0145.
3-(Methylthio)propanoate <=> 1,2-Dihydroxy-5-(methylthio)pent-1-en-3-one. 1,2-Dihydroxy-5-(methylthio)pent-1-en-3-one + Oxygen <=> 3-(Methylthio)propanoate + Formate + CO (R07363, EC 1.13.11.53). Catalysed by 1,2-dihydroxy-3-keto-5-methylthiopentene dioxygenase: SCL_2744.
CDP-diacylglycerol <=> Phosphatidylglycerophosphate. CDP-diacylglycerol + sn-Glycerol 3-phosphate <=> CMP + Phosphatidylglycerophosphate (R01801, EC 2.7.8.5). Catalysed by CDP-diacylglycerol---glycerol-3-phosphate 3-phosphatidyltransferase: SCL_1458.
Phosphatidylglycerophosphate <=> Phosphatidylglycerol. Phosphatidylglycerophosphate + H2O <=> Phosphatidylglycerol + Orthophosphate (R02029, EC 3.1.3.27). Catalysed by phosphatidylglycerophosphatase A: SCL_1743.
CDP-diacylglycerol + Phosphatidylglycerol <=> Cardiolipin. Phosphatidylglycerol + CDP-diacylglycerol <=> Cardiolipin + CMP (R02030, EC 2.7.8.41). Catalysed by cardiolipin synthase (CMP-forming): SCL_0489.
Cardiolipin <=> Phosphatidylglycerol. 2 Phosphatidylglycerol <=> Cardiolipin + Glycerol (R07390, EC 2.7.8.-). Catalysed by cardiolipin synthase A/B: SCL_0279, SCL_1796.
D-Glucose 6-phosphate <=> D-Glucose. ATP + D-Glucose <=> ADP + D-Glucose 6-phosphate (R00299, EC 2.7.1.2). Catalysed by glucokinase: SCL_1098.
D-Glucose 6-phosphate <=> D-Fructose 6-phosphate (R00771, EC 5.3.1.9). Catalysed by glucose-6-phosphate isomerase: SCL_1881.
D-Ornithine <=> 5-Amino-2-oxopentanoic acid. D-Ornithine + 2-Oxo acid <=> 5-Amino-2-oxopentanoic acid + D-Amino acid (R02459, EC 2.6.1.21). Catalysed by D-alanine transaminase: SCL_0204.
Glutathione <=> Cys-Gly. Glutathione + H2O <=> Cys-Gly + L-Glutamate (R00494, EC 3.4.19.13). Catalysed by gamma-glutamyltranspeptidase / glutathione hydrolase: SCL_0627, SCL_0833.
Cys-Gly <=> Glycine + L-Cysteine. Cys-Gly + H2O <=> L-Cysteine + Glycine (R00899, EC 3.4.11.1). Catalysed by leucyl aminopeptidase: SCL_0801, SCL_0879.
Glutathione <=> (5-L-Glutamyl)-L-amino acid. Glutathione + L-Amino acid <=> Cys-Gly + (5-L-Glutamyl)-L-amino acid (R01262, EC 2.3.2.2). Catalysed by gamma-glutamyltranspeptidase / glutathione hydrolase: SCL_0627, SCL_0833.
Glutathione <=> R-S-Glutathione. RX + Glutathione <=> Halide + R-S-Glutathione (R03522, EC 2.5.1.18). Catalysed by glutathione S-transferase: SCL_0093, SCL_0296.
R-S-Glutathione <=> R-S-Cysteinylglycine. R-S-Glutathione + H2O <=> R-S-Cysteinylglycine + L-Glutamate (R03916, EC 2.3.2.2). Catalysed by gamma-glutamyltranspeptidase / glutathione hydrolase: SCL_0627, SCL_0833.
R-S-Cysteinylglycine <=> S-Substituted L-cysteine. R-S-Cysteinylglycine + H2O <=> S-Substituted L-cysteine + Glycine (R04951, EC 3.4.11.1). Catalysed by leucyl aminopeptidase: SCL_0801, SCL_0879.
Nitroalkane <=> Nitrite. Ethylnitronate + Oxygen + Reduced FMN <=> Acetaldehyde + Nitrite + FMN + H2O (R00025, EC 1.13.12.16). Catalysed by nitronate monooxygenase: SCL_0242, SCL_1281.
Peptide <=> L-Proline. Peptide + H2O <=> L-Proline + Peptide (R00135, EC 3.4.11.5). Catalysed by proline iminopeptidase: SCL_0007.
Trithionate <=> HSO3-. Trithionate + HO- + NAD+ + 2 H2O <=> 3 HSO3- + NADH + H+ (R00295, EC 1.8.1.22). Catalysed by dissimilatory sulfite reductase alpha subunit: SCL_0256, SCL_1274; dissimilatory sulfite reductase beta subunit: SCL_0257, SCL_1273; dissimilatory sulfite reductase flavoprotein subunit: SCL_1266.
L-Asparagine <=> L-Aspartate. ATP + L-Aspartate + L-Glutamine + H2O <=> AMP + Diphosphate + L-Asparagine + L-Glutamate (R00578, EC 6.3.5.4). Catalysed by asparagine synthase (glutamine-hydrolysing): SCL_1606, SCL_1711.
ITP <=> IMP. ITP + H2O <=> IMP + Diphosphate (R00720, EC 3.6.1.66). Catalysed by XTP/dITP diphosphohydrolase: SCL_0107.
P1,P4-Bis(5'-uridyl) tetraphosphate <=> UTP. P1,P4-Bis(5'-uridyl) tetraphosphate + H2O <=> UTP + UMP (R00969, EC 3.6.1.17). Catalysed by bis(5'-nucleosidyl)-tetraphosphatase: SCL_0076.
ADP-ribose <=> D-Ribose 5-phosphate. ADP-ribose + H2O <=> AMP + D-Ribose 5-phosphate (R01054, EC 3.6.1.13, 3.6.1.-). Catalysed by ADP-ribose diphosphatase: SCL_0864; ADP compounds hydrolase: SCL_2591.
P1,P4-Bis(5'-guanosyl) tetraphosphate <=> GTP. P1,P4-Bis(5'-guanosyl) tetraphosphate + H2O <=> GTP + GMP (R01232, EC 3.6.1.17). Catalysed by bis(5'-nucleosidyl)-tetraphosphatase: SCL_0076.
Acyl-[acyl-carrier protein] <=> trans-2,3-Dehydroacyl-[acyl-carrier protein]. Acyl-[acyl-carrier protein] + NADP+ <=> trans-2,3-Dehydroacyl-[acyl-carrier protein] + NADPH + H+ (R01404, EC 1.3.1.10). Catalysed by enoyl-[acyl-carrier protein] reductase I: SCL_1866.
Cob(I)alamin <=> Cobamide coenzyme. ATP + Cob(I)alamin <=> Triphosphate + Cobamide coenzyme (R01492, EC 2.5.1.17). Catalysed by cob(I)alamin adenosyltransferase: SCL_1005.
Deoxycytidine <=> dCMP. dCMP + H2O <=> Deoxycytidine + Orthophosphate (R01664, EC 3.1.3.5). Catalysed by 5'/3'-nucleotidase: SCL_1493.
(R)-S-Lactoylglutathione <=> (R)-Lactate. (R)-S-Lactoylglutathione + H2O <=> Glutathione + (R)-Lactate (R01736, EC 3.1.2.6). Catalysed by hydroxyacylglutathione hydrolase: SCL_1860.
2-Keto-D-gluconic acid <=> D-Gluconic acid. D-Gluconic acid + NADP+ <=> 2-Keto-D-gluconic acid + NADPH + H+ (R01739, EC 1.1.1.215). Catalysed by glyoxylate/hydroxypyruvate/2-ketogluconate reductase: SCL_2327.
O-Acetyl-L-homoserine <=> L-Homoserine. Acetyl-CoA + L-Homoserine <=> CoA + O-Acetyl-L-homoserine (R01776, EC 2.3.1.31). Catalysed by homoserine O-succinyltransferase/O-acetyltransferase: SCL_2598.
Nicotinamide-beta-riboside <=> Nicotinamide D-ribonucleotide. Nicotinamide D-ribonucleotide + H2O <=> Nicotinamide-beta-riboside + Orthophosphate (R02323, EC 3.1.3.5). Catalysed by 5'/3'-nucleotidase: SCL_1493.
Nicotinamide D-ribonucleotide <=> NAD+. ATP + Nicotinamide D-ribonucleotide <=> Diphosphate + NAD+ (R00137, EC 2.7.7.18). Catalysed by nicotinate-nucleotide adenylyltransferase: SCL_0734.
Nicotinamide D-ribonucleotide <=> Nicotinate D-ribonucleotide. Nicotinamide D-ribonucleotide + H2O <=> Nicotinate D-ribonucleotide + Ammonia (R02322, EC 3.5.1.42). Catalysed by nicotinamide-nucleotide amidase: SCL_1740.
Deoxyuridine <=> dUMP. dUMP + H2O <=> Deoxyuridine + Orthophosphate (R02102, EC 3.1.3.5). Catalysed by 5'/3'-nucleotidase: SCL_1493.
(R)-S-Lactoylglutathione <=> Methylglyoxal. (R)-S-Lactoylglutathione <=> Glutathione + Methylglyoxal (R02530, EC 4.4.1.5). Catalysed by lactoylglutathione lyase: SCL_0807.
beta-D-Fructose 6-phosphate <=> alpha-D-Glucose 6-phosphate. alpha-D-Glucose 6-phosphate <=> beta-D-Fructose 6-phosphate (R02740, EC 5.3.1.9). Catalysed by glucose-6-phosphate isomerase: SCL_1881.
3-Oxoacyl-[acyl-carrier protein] <=> (3R)-3-Hydroxyacyl-[acyl-carrier protein]. (3R)-3-Hydroxyacyl-[acyl-carrier protein] + NADP+ <=> 3-Oxoacyl-[acyl-carrier protein] + NADPH + H+ (R02767, EC 1.1.1.100). Catalysed by 3-oxoacyl-[acyl-carrier protein] reductase: SCL_1370.
(3R)-3-Hydroxyacyl-[acyl-carrier protein] <=> trans-2,3-Dehydroacyl-[acyl-carrier protein]. (3R)-3-Hydroxyacyl-[acyl-carrier protein] <=> trans-2,3-Dehydroacyl-[acyl-carrier protein] + H2O (R10208, EC 4.2.1.59). Catalysed by 3-hydroxyacyl-[acyl-carrier-protein] dehydratase: SCL_1627.
UDP-N-acetylmuramoyl-L-alanine <=> UDP-N-acetylmuramoyl-L-alanyl-D-glutamate. ATP + UDP-N-acetylmuramoyl-L-alanine + D-Glutamate <=> ADP + Orthophosphate + UDP-N-acetylmuramoyl-L-alanyl-D-glutamate (R02783, EC 6.3.2.9). Catalysed by UDP-N-acetylmuramoylalanine--D-glutamate ligase: SCL_0549.
UDP-N-acetylmuramoyl-L-alanyl-gamma-D-glutamyl-L-lysine <=> UDPMurNAc(oyl-L-Ala-D-gamma-Glu-L-Lys-D-Ala-D-Ala). ATP + UDP-N-acetylmuramoyl-L-alanyl-gamma-D-glutamyl-L-lysine + D-Alanyl-D-alanine <=> ADP + Orthophosphate + UDPMurNAc(oyl-L-Ala-D-gamma-Glu-L-Lys-D-Ala-D-Ala) (R04573, EC 6.3.2.10). Catalysed by UDP-N-acetylmuramoyl-tripeptide--D-alanyl-D-alanine ligase: SCL_0547.
UDPMurNAc(oyl-L-Ala-D-gamma-Glu-L-Lys-D-Ala-D-Ala) <=> MurAc(oyl-L-Ala-D-gamma-Glu-L-Lys-D-Ala-D-Ala)-diphospho-undecaprenol. UDPMurNAc(oyl-L-Ala-D-gamma-Glu-L-Lys-D-Ala-D-Ala) + di-trans,poly-cis-Undecaprenyl phosphate <=> UMP + MurAc(oyl-L-Ala-D-gamma-Glu-L-Lys-D-Ala-D-Ala)-diphospho-undecaprenol (R05629, EC 2.7.8.13). Catalysed by phospho-N-acetylmuramoyl-pentapeptide-transferase: SCL_0548.
MurAc(oyl-L-Ala-D-gamma-Glu-L-Lys-D-Ala-D-Ala)-diphospho-undecaprenol <=> Undecaprenyl-diphospho-N-acetylmuramoyl-(N-acetylglucosamine)-L-alanyl-gamma-D-glutamyl-L-lysyl-D-alanyl-D-alanine. MurAc(oyl-L-Ala-D-gamma-Glu-L-Lys-D-Ala-D-Ala)-diphospho-undecaprenol + UDP-N-acetyl-alpha-D-glucosamine <=> Undecaprenyl-diphospho-N-acetylmuramoyl-(N-acetylglucosamine)-L-alanyl-gamma-D-glutamyl-L-lysyl-D-alanyl-D-alanine + UDP (R05662, EC 2.4.1.227). Catalysed by UDP-N-acetylglucosamine--N-acetylmuramyl-(pentapeptide) pyrophosphoryl-undecaprenol N-acetylglucosamine transferase: SCL_0551.
P1,P4-Bis(5'-xanthosyl) tetraphosphate <=> XTP. P1,P4-Bis(5'-xanthosyl) tetraphosphate + H2O <=> XTP + Xanthosine 5'-phosphate (R02805, EC 3.6.1.17). Catalysed by bis(5'-nucleosidyl)-tetraphosphatase: SCL_0076.
XTP <=> Xanthosine 5'-phosphate. XTP + H2O <=> Xanthosine 5'-phosphate + Diphosphate (R02720, EC 3.6.1.66). Catalysed by XTP/dITP diphosphohydrolase: SCL_0107.
Pantetheine <=> Pantetheine 4'-phosphate. ATP + Pantetheine <=> ADP + Pantetheine 4'-phosphate (R02971, EC 2.7.1.33). Catalysed by type III pantothenate kinase: SCL_2321.
UDP-N-acetylmuramoyl-L-alanine <=> UDP-N-acetylmuramate. ATP + UDP-N-acetylmuramate + L-Alanine <=> ADP + Orthophosphate + UDP-N-acetylmuramoyl-L-alanine (R03193, EC 6.3.2.8). Catalysed by UDP-N-acetylmuramate--alanine ligase: SCL_0552.
2',3'-Cyclic AMP <=> 3'-AMP. 2',3'-Cyclic AMP + H2O <=> 3'-AMP (R03537, EC 3.1.4.16). Catalysed by 2',3'-cyclic-nucleotide 2'-phosphodiesterase: SCL_2570.
3'-AMP <=> Adenosine. 3'-AMP + H2O <=> Adenosine + Orthophosphate (R01562, EC 3.1.3.6). Catalysed by 5'/3'-nucleotidase: SCL_1493.
2',3'-Cyclic UMP <=> 3'-UMP. 2',3'-Cyclic UMP + H2O <=> 3'-UMP (R03538, EC 3.1.4.16). Catalysed by 2',3'-cyclic-nucleotide 2'-phosphodiesterase: SCL_2570.
3'-UMP <=> Uridine. 3'-UMP + H2O <=> Uridine + Orthophosphate (R01877, EC 3.1.3.6). Catalysed by 5'/3'-nucleotidase: SCL_1493.
Carbamate <=> Carbamoyl phosphate. ATP + Carbamate <=> ADP + Carbamoyl phosphate (R01395, EC 6.3.5.5). Catalysed by carbamoyl-phosphate synthase large subunit: SCL_1204, SCL_2077; carbamoyl-phosphate synthase small subunit: SCL_2078.
Phylloquinone <=> Phylloquinol. Phylloquinone + NADH + H+ <=> Phylloquinol + NAD+ (R03816, EC 1.6.5.2). Catalysed by NAD(P)H dehydrogenase (quinone): SCL_2206.
Glutaminyl-tRNA <=> L-Glutamyl-tRNA(Gln). Glutaminyl-tRNA + L-Glutamate + Orthophosphate + ADP <=> L-Glutamyl-tRNA(Gln) + L-Glutamine + ATP + H2O (R03905, EC 6.3.5.7). Catalysed by aspartyl-tRNA(Asn)/glutamyl-tRNA(Gln) amidotransferase subunit A: SCL_0214; aspartyl-tRNA(Asn)/glutamyl-tRNA(Gln) amidotransferase subunit B: SCL_0215; aspartyl-tRNA(Asn)/glutamyl-tRNA(Gln) amidotransferase subunit C: SCL_0213.
L-Glutamyl-tRNA(Gln) <=> L-Glutamate. ATP + L-Glutamate + tRNA(Gln) <=> AMP + Diphosphate + L-Glutamyl-tRNA(Gln) (R03651, EC 6.1.1.24). Catalysed by nondiscriminating glutamyl-tRNA synthetase: SCL_0851.
2',3'-Cyclic CMP <=> 3'-CMP. 2',3'-Cyclic CMP + H2O <=> 3'-CMP (R03929, EC 3.1.4.16). Catalysed by 2',3'-cyclic-nucleotide 2'-phosphodiesterase: SCL_2570.
3'-CMP <=> Cytidine. 3'-CMP + H2O <=> Cytidine + Orthophosphate (R02370, EC 3.1.3.6). Catalysed by 5'/3'-nucleotidase: SCL_1493.
3-Hydroxyisovaleryl-CoA <=> 3-Methylcrotonyl-CoA. 3-Hydroxyisovaleryl-CoA <=> 3-Methylcrotonyl-CoA + H2O (R04137, EC 4.2.1.17). Catalysed by 3-hydroxyacyl-CoA dehydrogenase / enoyl-CoA hydratase / 3-hydroxybutyryl-CoA epimerase: SCL_2756.
(2S,3S)-3-Hydroxy-2-methylbutanoyl-CoA <=> 2-Methylacetoacetyl-CoA. (2S,3S)-3-Hydroxy-2-methylbutanoyl-CoA + NAD+ <=> 2-Methylacetoacetyl-CoA + NADH + H+ (R04203, EC 1.1.1.35). Catalysed by 3-hydroxyacyl-CoA dehydrogenase / enoyl-CoA hydratase / 3-hydroxybutyryl-CoA epimerase: SCL_2756.
(2S,3S)-3-Hydroxy-2-methylbutanoyl-CoA <=> 2-Methylbut-2-enoyl-CoA. (2S,3S)-3-Hydroxy-2-methylbutanoyl-CoA <=> 2-Methylbut-2-enoyl-CoA + H2O (R04204, EC 4.2.1.17). Catalysed by 3-hydroxyacyl-CoA dehydrogenase / enoyl-CoA hydratase / 3-hydroxybutyryl-CoA epimerase: SCL_2756.
Selenohomocysteine <=> L-Selenomethionine. Selenohomocysteine + 5-Methyltetrahydropteroyltri-L-glutamate <=> L-Selenomethionine + Tetrahydropteroyltri-L-glutamate (R09365, EC 2.1.1.13). Catalysed by 5-methyltetrahydrofolate--homocysteine methyltransferase: SCL_1904.
L-Selenomethionine <=> Selenomethionyl-tRNA(Met). ATP + L-Selenomethionine + tRNA(Met) <=> AMP + Diphosphate + Selenomethionyl-tRNA(Met) (R04773, EC 6.1.1.10). Catalysed by methionyl-tRNA synthetase: SCL_0819.
2',3'-Cyclic GMP <=> Guanosine 3'-phosphate. 2',3'-Cyclic GMP + H2O <=> Guanosine 3'-phosphate (R05135, EC 3.1.4.16). Catalysed by 2',3'-cyclic-nucleotide 2'-phosphodiesterase: SCL_2570.
Guanosine 3'-phosphate <=> Guanosine. Guanosine 3'-phosphate + H2O <=> Guanosine + Orthophosphate (R02148, EC 3.1.3.6). Catalysed by 5'/3'-nucleotidase: SCL_1493.
4-Chlorocatechol <=> 5-Chloro-2-hydroxymuconic semialdehyde. 4-Chlorocatechol + Oxygen <=> 5-Chloro-2-hydroxymuconic semialdehyde (R05406, EC 1.13.11.2). Catalysed by catechol 2,3-dioxygenase: SCL_0224.
(S)-2-Aminobutanoate <=> 2-Oxobutanoate. (S)-2-Aminobutanoate + 2-Oxoglutarate <=> 2-Oxobutanoate + L-Glutamate (R10991, EC 2.6.1.42). Catalysed by branched-chain amino acid aminotransferase: SCL_2695.
(S)-2-Aminobutanoate <=> gamma-L-Glutamyl-L-2-aminobutyrate. ATP + L-Glutamate + (S)-2-Aminobutanoate <=> ADP + Orthophosphate + gamma-L-Glutamyl-L-2-aminobutyrate (R10993, EC 6.3.2.2). Catalysed by glutamate---cysteine ligase: SCL_2445.
gamma-L-Glutamyl-L-2-aminobutyrate <=> Ophthalmate. ATP + gamma-L-Glutamyl-L-2-aminobutyrate + Glycine <=> ADP + Orthophosphate + Ophthalmate (R10994, EC 6.3.2.3). Catalysed by glutathione synthase: SCL_2446.
H. pylori KDO2-lipid IVA <=> Stearoyl-KDO2-lipid IVA. Octadecanoyl-[acyl-carrier protein] + H. pylori KDO2-lipid IVA <=> Stearoyl-KDO2-lipid IVA + Acyl-carrier protein (R12193, EC 2.3.1.-). Catalysed by Kdo2-lipid IVA lauroyltransferase/acyltransferase: SCL_0019, SCL_0020.
Acyl-[acyl-carrier protein] <=> Acyl phosphate. Acyl-[acyl-carrier protein] + Orthophosphate <=> Acyl phosphate + Acyl-carrier protein (R12240, EC 2.3.1.274). Catalysed by phosphate acyltransferase: SCL_1367.
Acyl-[acyl-carrier protein] + Malonyl-[acyl-carrier protein] <=> 3-Oxoacyl-[acyl-carrier protein] + CO2 + Acyl-carrier protein (R02768, EC 2.3.1.179). Catalysed by 3-oxoacyl-[acyl-carrier-protein] synthase II: SCL_1372, SCL_1474.

## Other genes on the map
SCL_2510: cbb3-type cytochrome c oxidase subunit I [K00404; EC 7.1.1.9]
SCL_2509: peptidase S41 [K00405]
SCL_2507: cytochrome Cbb3 [K00406]
SCL_2508: cytochrome C oxidase [K00407]
SCL_2172: ubiquinol-cytochrome C reductase [K00411; EC 7.1.1.8]
SCL_2171: cytochrome B [K00412]
SCL_2170: cytochrome C [K00413]
SCL_0481: aminotransferase [K00507; EC 1.14.19.1]
SCL_2794: ATP synthase F0F1 subunit A [K02108]
SCL_2792: ATP F0F1 synthase subunit B [K02109]
SCL_2793: ATP synthase F0F1 subunit C [K02110]
SCL_2790: ATP F0F1 synthase subunit alpha [K02111; EC 7.1.2.2, 7.2.2.1]
SCL_2788: ATP synthase F0F1 subunit beta [K02112; EC 7.1.2.2, 7.2.2.1]
SCL_2791: ATP synthase F0F1 subunit delta [K02113]
SCL_2787: ATP synthase F0F1 subunit epsilon [K02114]
SCL_2789: ATP F0F1 synthase subunit gamma [K02115]
SCL_0406: cytochrome C oxidase assembly protein [K02258]
SCL_0250: cytochrome C oxidase subunit I [K02274; EC 7.1.1.9]
SCL_0255: cytochrome C oxidase subunit I [K02274; EC 7.1.1.9]
SCL_0405: cytochrome oxidase subunit I [K02274; EC 7.1.1.9]
SCL_0249: cytochrome C oxidase subunit II [K02275; EC 7.1.1.9]
SCL_0404: cytochrome c oxidase subunit II [K02275; EC 7.1.1.9]
SCL_0407: MFS transporter [K02276; EC 7.1.1.9]
SCL_2683: lipopolysaccharide heptosyltransferase [K02841; EC 2.4.99.23]
SCL_2691: ADP-heptose--LPS heptosyltransferase [K02843; EC 2.4.99.24]
SCL_2689: glycosyl transferase family 1 [K02844; EC 2.4.1.-]
SCL_2690: heptosyltransferase [K02849; EC 2.4.99.25]
SCL_0545: cell division protein [K03587; EC 3.4.16.4]
SCL_2543: peptidoglycan transglycosylase [K03814; EC 2.4.99.28]
SCL_0294: FAD-dependent pyridine nucleotide-disulfide oxidoreductase [K03885; EC 1.6.5.9]
SCL_1514: penicillin-binding protein 1B [K05365; EC 2.4.99.28, 3.4.16.4]
SCL_0057: peptidase [K05366; EC 2.4.99.28, 3.4.16.4]
SCL_0209: penicillin-binding protein 2 [K05515; EC 3.4.16.4]
SCL_0205: D-alanyl-D-alanine carboxypeptidase [K07258; EC 3.4.16.4]
SCL_2024: D-alanyl-D-alanine carboxypeptidase [K07259; EC 3.4.16.4, 3.4.21.-]
SCL_2740: cytochrome C [K08738]
SCL_0309: lipid carrier protein-like protein [K24843]

## Modules complete in this genome
Valine/isoleucine biosynthesis, pyruvate => valine / 2-oxobutanoate => isoleucine (M00019)
Shikimate pathway, phosphoenolpyruvate + erythrose-4P => chorismate (M00022)
Tryptophan biosynthesis, chorismate => tryptophan (M00023)
Tetrahydrofolate biosynthesis, GTP => THF (M00126)
Histidine biosynthesis, PRPP => histidine (M00026)
Ornithine biosynthesis, glutamate => ornithine (M00028)
De novo purine biosynthesis, PRPP + glutamine => IMP (M00048)
Cytochrome c oxidase, cbb3-type (M00156)
beta-Oxidation, acyl-CoA synthesis (M00086)
CMP-KDO biosynthesis, ribulose-5P => CMP-KDO (M00063)
ADP-LDmanHep biosynthesis, sedoheptulose-7P => ADP-LDmanHep (M00064)
NADH:quinone oxidoreductase, prokaryotes (M00144)
Succinate dehydrogenase, prokaryotes (M00149)
Citrate cycle, first carbon oxidation, oxaloacetate => 2-oxoglutarate (M00010)
Glycolysis, core module involving three-carbon compounds (M00002)
Pentose phosphate pathway (Pentose phosphate cycle) (M00004)
PRPP biosynthesis, ribose-5P => PRPP (M00005)
Pentose phosphate pathway, oxidative phase, glucose-6P => ribulose-5P (M00006)
Glycolysis (Embden-Meyerhof pathway), glucose => pyruvate (M00001)
NAD biosynthesis, aspartate => quinolinate => NAD (M00115)
Glutathione biosynthesis, glutamate => glutathione (M00118)
Pantothenate biosynthesis, valine/L-aspartate => pantothenate (M00119)
Pentose phosphate pathway, non-oxidative phase, fructose-6P => ribose-5P (M00007)
Proline biosynthesis, glutamate => proline (M00015)
Lysine biosynthesis, succinyl-DAP pathway, aspartate => lysine (M00016)
Coenzyme A biosynthesis, pantothenate => CoA (M00120)
Heme biosynthesis, plants and bacteria, glutamate => heme (M00121)
Biotin biosynthesis, pimeloyl-ACP/CoA => biotin (M00123)
Cytochrome bc1 complex respiratory unit (M00151)
Cytochrome c oxidase, prokaryotes (M00155)
UDP-Glc biosynthesis, Glc => UDP-Glc (M00549)
Glycine cleavage system (M00621)
Assimilatory nitrate reduction, nitrate => ammonia (M00531)
Sulfur oxidation, SOX system, thiosulfate => sulfate (M00595)
Isoleucine biosynthesis, threonine => 2-oxobutanoate => isoleucine (M00570)
Pimeloyl-ACP biosynthesis, BioC-BioH pathway, malonyl-ACP => pimeloyl-ACP (M00572)
F-type ATPase, prokaryotes and chloroplasts (M00157)
Leucine biosynthesis, 2-oxoisovalerate => 2-oxoisocaproate (M00432)
Fatty acid biosynthesis, initiation (M00082)
Fatty acid biosynthesis, elongation (M00083)
Dissimilatory sulfate reduction, sulfate => H2S (M00596)
Pyruvate oxidation, pyruvate => acetyl-CoA (M00307)
Phosphatidylcholine (PC) biosynthesis, PE => PC (M00091)
Phosphatidylethanolamine (PE) biosynthesis, PA => PS => PE (M00093)
Arginine biosynthesis, ornithine => arginine (M00844)
Siroheme biosynthesis, glutamyl-tRNA => siroheme (M00846)
dTDP-L-Rha biosynthesis, Glc-1P => dTDP-L-Rha (M00793)
Glycogen biosynthesis, glucose-1P => glycogen/starch (M00854)
Lipoic acid biosynthesis, plants and bacteria, octanoyl-ACP => dihydrolipoyl-E2/H (M00881)
Molybdenum cofactor biosynthesis, GTP => molybdenum cofactor (M00880)
UDP-GlcNAc biosynthesis, prokaryotes, Fru-6P => UDP-GlcNAc (M00909)
UDP-MurNAc biosynthesis, Fru-6P => UDP-MurNAc (M00995)
GDP-L-Fuc biosynthesis, GDP-Man => GDP-L-Fuc (M01016)
UDP-GlcA/GalA biosynthesis, UDP-Glc => UDP-GlcA => UDP-GalA (M00999)
GDP-D-Rha4N biosynthesis, Fru-6P => GDP-D-Rha4N (M01006)
UDP-MurNAc biosynthesis, anhMurNAc => UDP-MurNAc (M00996)
Sulfide oxidation, sulfide => sulfur (M00985)
GDP-Man biosynthesis, Fru-6P => GDP-Man (M01000)

## Related pathways
Glycolysis / Gluconeogenesis; Citrate cycle (TCA cycle); Pentose phosphate pathway; Pentose and glucuronate interconversions; Fructose and mannose metabolism; Galactose metabolism; Ascorbate and aldarate metabolism; Fatty acid biosynthesis; Fatty acid degradation; Ubiquinone and other terpenoid-quinone biosynthesis; Oxidative phosphorylation; Arginine biosynthesis; Purine metabolism; Pyrimidine metabolism; Alanine, aspartate and glutamate metabolism; Glycine, serine and threonine metabolism; Monobactam biosynthesis; Cysteine and methionine metabolism; Valine, leucine and isoleucine degradation; Valine, leucine and isoleucine biosynthesis; Lysine biosynthesis; Lysine degradation; Arginine and proline metabolism; Carbapenem biosynthesis; Histidine metabolism; Tyrosine metabolism; Phenylalanine metabolism; Benzoate degradation; Tryptophan metabolism; Phenylalanine, tyrosine and tryptophan biosynthesis; Novobiocin biosynthesis; Phenazine biosynthesis; beta-Alanine metabolism; Taurine and hypotaurine metabolism; Selenocompound metabolism; Cyanoamino acid metabolism; D-Amino acid metabolism; Glutathione metabolism; Starch and sucrose metabolism; Amino sugar and nucleotide sugar metabolism; Streptomycin biosynthesis; Polyketide sugar unit biosynthesis; Acarbose and validamycin biosynthesis; Lipopolysaccharide biosynthesis; O-Antigen nucleotide sugar biosynthesis; O-Antigen repeat unit biosynthesis; Exopolysaccharide biosynthesis; Peptidoglycan biosynthesis; Teichoic acid biosynthesis; Glycerolipid metabolism; Inositol phosphate metabolism; Glycerophospholipid metabolism; Pyruvate metabolism; Xylene degradation; Glyoxylate and dicarboxylate metabolism; Nitrotoluene degradation; Propanoate metabolism; Butanoate metabolism; C5-Branched dibasic acid metabolism; One carbon pool by folate; Methane metabolism; Carbon fixation by Calvin cycle; Other carbon fixation pathways; Thiamine metabolism; Riboflavin metabolism; Vitamin B6 metabolism; Nicotinate and nicotinamide metabolism; Pantothenate and CoA biosynthesis; Biotin metabolism; Lipoic acid metabolism; Folate biosynthesis; Porphyrin metabolism; Terpenoid backbone biosynthesis; Pinene, camphor and geraniol degradation; Nitrogen metabolism; Sulfur metabolism; Caprolactam degradation; Biosynthesis of various plant secondary metabolites; Biosynthesis of unsaturated fatty acids
